Path2Models BMID000000140832: Valine, leucine and isoleucine degradation
Organism: Dinoroseobacter shibae (strain DFL 12)
34 reactions and 45 genes.
The model assigns no subsystems; reactions are grouped by the KEGG pathway of their KEGG reaction, so a group may be only a fragment of its pathway. Arrows are two-way because the pipeline did not curate directions.

reaction | equation | compartment | EC | gene rule | PMID
MNXR3946_i: succinyl-CoA:acetoacetate CoA-transferase | acetoacetate + succinyl-CoA(5-) ⇌ acetoacetyl-CoA(4-) + succinate(2-) | intracellular | 2.8.3.5 | Dshi_1134 or Dshi_1136 | -
MNXR341_i: Acetyl-CoA:acetyl-CoA C-acetyltransferase | CoA + acetoacetyl-CoA(4-) ⇌ 2 acetyl-CoA(4-) | intracellular | 2.3.1.16, 2.3.1.9 | Dshi_0074 or Dshi_0836 or Dshi_3066 or Dshi_3331 | -
MNXR2984_i: (S)-3-hydroxy-3-methylglutaryl-CoA acetoacetate-lyase (acetyl-CoA-forming) | acetoacetate + acetyl-CoA(4-) ⇌ (3S)-3-hydroxy-3-methylglutaryl-CoA(5-) | intracellular | 4.1.3.4 | Dshi_1303 | -
MNXR31881_i: (S)-3-Hydroxy-3-methylglutaryl-CoA hydro-lyase (trans-3-methylglutaconyl-CoA-forming) | H2O + 3-methylglutaconyl-CoA ⇌ (3S)-3-hydroxy-3-methylglutaryl-CoA(5-) | intracellular | 4.2.1.18 | Dshi_1304 | -
MNXR342_i: acetyl-CoA:propanoyl-CoA 2-C-acetyltransferase | CoA + 2-methylacetoacetyl-CoA(4-) ⇌ acetyl-CoA(4-) + propionyl-CoA(4-) | intracellular | 2.3.1.16, 2.3.1.9 | Dshi_3817 | -
MNXR4384_i: Propanoyl-CoA:carbon-dioxide ligase (ADP-forming) | H(+) + (S)-methylmalonyl-CoA(5-) + ADP + phosphate ⇌ ATP + bicarbonate + propionyl-CoA(4-) | intracellular | 6.4.1.3 | Dshi_0718 or Dshi_0723 | -
MNXR35990_i: 3-Methylcrotonoyl-CoA:carbon-dioxide ligase (ADP-forming) | H(+) + ADP + phosphate + 3-methylglutaconyl-CoA ⇌ ATP + 3-methylbut-2-enoyl-CoA + bicarbonate | intracellular | 6.4.1.4 | Dshi_1300 or Dshi_1301 | -
MNXR5605_i: 3-Hydroxyisopentyl-CoA hydro-lyase | H2O + 3-methylbut-2-enoyl-CoA ⇌ 3-hydroxyisovaleryl-CoA | intracellular | 4.2.1.17 | Dshi_0835 or Dshi_1048 | -
MNXR54968_i: 3-methylbutanoyl-CoA:(acceptor) 2,3-oxidoreductase | H(+) + isovaleryl-CoA + FAD ⇌ H(+) + FADH2 + 3-methylbut-2-enoyl-CoA | intracellular | 1.3.8.4, 1.3.8.7, 1.3.99.10, 1.3.99.3 | Dshi_1297 or Dshi_1004 | -
MNXR3609_i: (S)-Methylmalonate semialdehyde:NAD+ oxidoreductase (CoA-propanoylating) | CoA + NAD(+) + (S)-methylmalonate semialdehyde ⇌ NADH(2-) + CO(2) + propionyl-CoA(4-) | intracellular | 1.2.1.27 | Dshi_1747 | -
MNXR60447_i: R07603 | 2 H(+) + (S)-3-methyl-2-oxovalerate + Thiamine diphosphate ⇌ CO(2) + 2-Methyl-1-hydroxybutyl-TPP | intracellular | 1.2.4.4 | Dshi_2566 or Dshi_1811 or Dshi_1966 or Dshi_2886 | -
MNXR60448_i: R07604 | H(+) + [Dihydrolipoyllysine-residue (2-methylpropanoyl)transferase] S-(2-methylbutanoyl)dihydrolipoyllysine + Thiamine diphosphate ⇌ 2-Methyl-1-hydroxybutyl-TPP + Enzyme N6-(lipoyl)lysine | intracellular | 1.2.4.4 | Dshi_2566 or Dshi_1811 or Dshi_1966 or Dshi_2886 | -
MNXR60456_i: enzyme N6-(dihydrolipoyl)lysine:NAD+ oxidoreductase | H(+) + NADH(2-) + Enzyme N6-(lipoyl)lysine ⇌ dihydrolipoylprotein + NAD(+) | intracellular | 1.8.1.4 | Dshi_1811 or Dshi_1966 or Dshi_2886 or Dshi_2883 or Dshi_2884 or Dshi_2566 or Dshi_0534 or Dshi_0535 or Dshi_0536 or Dshi_1967 or Dshi_1968 or Dshi_2158 or Dshi_2159 or Dshi_2160 | -
MNXR59455_i: (S)-2-methylbutanoyl-CoA:enzyme N6-(dihydrolipoyl)lysine S-(2-methylbutanoyl)transferase | dihydrolipoylprotein + 2-methylbutanoyl-CoA ⇌ CoA + [Dihydrolipoyllysine-residue (2-methylpropanoyl)transferase] S-(2-methylbutanoyl)dihydrolipoyllysine | intracellular | 2.3.1.168 | Dshi_1811 or Dshi_1966 or Dshi_2566 or Dshi_2886 | -
MNXR2960_i: 3-Hydroxy-2-methylpropanoate:NAD+ oxidoreductase | 3-hydroxy-2-isobutyrate + NAD(+) ⇌ H(+) + NADH(2-) + (S)-methylmalonate semialdehyde | intracellular | 1.1.1.31, 1.1.1.35 | Dshi_0835 or Dshi_1752 or Dshi_3047 | -
MNXR15472_i: (S)-Methylmalonate semialdehyde:NAD+ oxidoreductase | H2O + NAD(+) + (S)-methylmalonate semialdehyde ⇌ 2 H(+) + NADH(2-) + methylmalonate(2-) | intracellular | 1.2.1.3 | Dshi_0577 or Dshi_1095 or Dshi_1430 or Dshi_3017 or Dshi_3021 | -
MNXR2909_i: (2S,3S)-3-hydroxy-2-methylbutanoyl-CoA:NAD+ oxidoreductase | H(+) + NADH(2-) + 2-methylacetoacetyl-CoA(4-) ⇌ (2S,3S)-3-hydroxy-2-methylbutanoyl-CoA(4-) + NAD(+) | intracellular | 1.1.1.178, 1.1.1.35 | Dshi_0835 | -
MNXR1873_i: (2S,3S)-3-Hydroxy-2-methylbutanoyl-CoA hydro-liase | H2O + 2-methylbut-2-enoyl-CoA ⇌ (2S,3S)-3-hydroxy-2-methylbutanoyl-CoA(4-) | intracellular | 4.2.1.17 | Dshi_0835 or Dshi_1048 | -
MNXR5732_i: L-leucine:NAD+ oxidoreductase (deaminating) | H(+) + NADH(2-) + NH4(+) + 4-methyl-2-oxopentanoate ⇌ L-leucine zwitterion + H2O + NAD(+) | intracellular | 1.4.1.9 | Dshi_2837 or Dshi_3301 or Dshi_4206 | -
MNXR31792_i: L-Leucine:2-oxoglutarate aminotransferase | 4-methyl-2-oxopentanoate + L-glutamate ⇌ L-leucine zwitterion + 2-oxoglutarate | intracellular | 2.6.1.42, 2.6.1.6, 2.6.1.67 | Dshi_2837 or Dshi_3301 or Dshi_4206 | -
MNXR32586_i: L-Valine:2-oxoglutarate aminotransferase | 3-methyl-2-oxobutanoate + L-glutamate ⇌ L-valine zwitterion + 2-oxoglutarate | intracellular | 2.6.1.42, 2.6.1.6 | Dshi_2837 or Dshi_3301 or Dshi_4206 | -
MNXR31743_i: L-Isoleucine:2-oxoglutarate aminotransferase | 2-oxoglutarate + L-isoleucine zwitterion ⇌ (S)-3-methyl-2-oxovalerate + L-glutamate | intracellular | 2.6.1.42, 2.6.1.67 | Dshi_2837 or Dshi_3301 or Dshi_4206 | -
MNXR5949_i: L-Isoleucine:oxygen oxidoreductase (deaminating) | H2O + L-isoleucine zwitterion + dioxygen ⇌ NH4(+) + hydrogen peroxide + (S)-3-methyl-2-oxovalerate | intracellular | 1.4.3.2 | Dshi_2837 or Dshi_3301 or Dshi_4206 | -
MNXR14818_i: L-Valine:NAD+ oxidoreductase(deaminating) | H(+) + NADH(2-) + NH4(+) + 3-methyl-2-oxobutanoate ⇌ L-valine zwitterion + H2O + NAD(+) | intracellular | 1.4.1.23, 1.4.1.9 | Dshi_2837 or Dshi_3301 or Dshi_4206 | -
MNXR6030_i: L-Alanine:3-oxopropanoate aminotransferase | L-alanine zwitterion + (S)-methylmalonate semialdehyde ⇌ (S)-3-aminoisobutyric acid zwitterion + pyruvate | intracellular | 2.6.1.18 | Dshi_1366 | -
MNXR60444_i: R07600 | H(+) + [Dihydrolipoyllysine-residue (2-methylpropanoyl)transferase] S-(2-methylpropanoyl)dihydrolipoyllysine + Thiamine diphosphate ⇌ 2-Methyl-1-hydroxypropyl-TPP + Enzyme N6-(lipoyl)lysine | intracellular | 1.2.4.4 | Dshi_2566 | -
MNXR60443_i: R07599 | 2 H(+) + 3-methyl-2-oxobutanoate + Thiamine diphosphate ⇌ CO(2) + 2-Methyl-1-hydroxypropyl-TPP | intracellular | 1.2.4.4 | Dshi_2566 | -
MNXR60445_i: R07601 | 2 H(+) + 4-methyl-2-oxopentanoate + Thiamine diphosphate ⇌ CO(2) + 3-Methyl-1-hydroxybutyl-TPP | intracellular | 1.2.4.4 | Dshi_2566 | -
MNXR60446_i: R07602 | H(+) + [Dihydrolipoyllysine-residue (2-methylpropanoyl)transferase] S-(3-methylbutanoyl)dihydrolipoyllysine + Thiamine diphosphate ⇌ 3-Methyl-1-hydroxybutyl-TPP + Enzyme N6-(lipoyl)lysine | intracellular | 1.2.4.4 | Dshi_2566 | -
MNXR3604_i: (R)-Methylmalonyl-CoA CoA-carbonylmutase | succinyl-CoA(5-) ⇌ (R)-methylmalonyl-CoA(5-) | intracellular | 5.4.99.2 | Dshi_0726 | -
MNXR3601_i: Methylmalonyl-CoA epimerase | (R)-methylmalonyl-CoA(5-) ⇌ (S)-methylmalonyl-CoA(5-) | intracellular | 5.1.99.1 | Dshi_2630 | -
MNXR32870_i: (S)-3-Hydroxyisobutyryl-CoA hydro-lyase | H2O + methacrylyl-CoA ⇌ (S)-3-hydroxyisobutyryl-CoA | intracellular | 4.2.1.17 | Dshi_0835 or Dshi_1048 | -
MNXR59384_i: 2-methylpropanoyl-CoA:(acceptor) 2,3-oxidoreductase | AH2 + methacrylyl-CoA ⇌ isobutyryl-CoA + an oxidized electron acceptor | intracellular | 1.3.8.1, 1.3.8.7, 1.3.99.-, 1.3.99.12 | Dshi_1004 | -
MNXR57763_i: (S)-2-methylbutanoyl-CoA:acceptor 2,3-oxidoreductase | AH2 + 2-methylbut-2-enoyl-CoA ⇌ 2-methylbutanoyl-CoA + an oxidized electron acceptor | intracellular | 1.3.8.1, 1.3.8.7, 1.3.99.12, 1.3.99.2, 1.3.99.3 | Dshi_1004 | -

Genes: Dshi_1811, Dshi_1966, Dshi_2886, Dshi_2883, Dshi_2884, Dshi_2566, Dshi_0534, Dshi_0535, Dshi_0536, Dshi_1967, Dshi_1968, Dshi_2158, Dshi_2159, Dshi_2160, Dshi_0074, Dshi_0836, Dshi_3066, Dshi_3331, Dshi_1303, Dshi_1134, Dshi_1136, Dshi_1304, Dshi_1300, Dshi_1301, Dshi_0835, Dshi_1048, Dshi_1297, Dshi_1004, Dshi_2837, Dshi_3301, Dshi_4206, Dshi_3817, Dshi_1752, Dshi_3047, Dshi_0726, Dshi_2630, Dshi_0718, Dshi_0723, Dshi_0577, Dshi_1095, Dshi_1430, Dshi_3017, Dshi_3021, Dshi_1747, Dshi_1366